AGORA2 Escherichia coli LCT EC52: Nucleotide sugar metabolism
Organism: Escherichia coli LCT EC52
7 reactions and 13 genes.

- D-Glucose 1-phosphate + GTP + H+ -> GDP-glucose + Diphosphate in the cytosol. GTP:alpha-D-glucose-1-phosphate guanylyltransferase, encoded by WP_001327873.1 or D833_RS0116170 or D833_RS0105570 or WP_000011621.1.
- CDP-3,6-dideoxy-D-glucose <-> CDP-3,6-dideoxy-D-mannose in the cytosol. CDP-3,6-dideoxy-D-glucose 2-epimerase, encoded by D833_RS0109850.
- ADP + D-Glucose 1-phosphate + H+ <-> ADP alpha-D-glucoside(2-) + phosphate in the cytosol. ADP:glucose-1-phosphate adenylyltransferase, encoded by WP_001090357.1.
- dTTP + D-Glucose 1-phosphate + H+ -> dTDP-glucose(2-) + Diphosphate in the cytosol. Glucose-1-Phosphate Thymidylyltransferase (EC 2.7.7.24), encoded by D833_RS0109865 or WP_000676064.1.
- dTDP-glucose(2-) -> dTDP-4-dehydro-6-deoxy-alpha-D-glucose(2-) + H2O in the cytosol. DTDPglucose 4, 6-Dehydratase (EC 4.2.1.46), encoded by D833_RS0109860 or WP_001226625.1.
- ADP + H+ + alpha-D-Ribose 5-phosphate <-> ADPribose + phosphate in the cytosol. ADP:D-ribose-5-phosphate adenylyltransferase, encoded by D833_RS0105605.
- ATP + alpha-D-Ribose 5-phosphate <-> ADP + H+ + D-Ribose 1,5-bisphosphate in the cytosol. ATP:D-ribose-5-phosphate 1-phosphotransferase, encoded by D833_RS0121610 or WP_000068076.1.